PHAs Metabolism in an organism or community that the file does not name
Subsystem of SRR9274813.asm1 (Gibbons-Lab/2021_microbiome_course_data), a genome-scale metabolic model of an organism or community that the file does not name. It holds 68 reactions and 2 genes.
The model file names no subsystems; reactions are grouped by the subsystem or pathway that their identifiers have in BiGG, VMH, KEGG or MetaCyc, so a group may be only a fragment of its pathway.

1. 3R  3 Hydroxyacyl CoANADP oxidoreductase, EC 1.1.1.36
   3-Oxodecanoyl-CoA + H+ + NADPH ⇌ (R)-Hydroxydecanoyl-CoA + NADP+  (cytosol)
   Genes: k141_30_42

2. R hydroxy acyl CoA thioesterase  C100
   (R)-Hydroxydecanoyl-CoA + H2O → 3 hydroxydecanoic acid + CoA + H+  (cytosol)
   Genes: k141_49_218

3. R 3 Hydroxyacid Acyl CoA Synthetase  C100
   3 hydroxydecanoic acid + ATP + CoA → (R)-Hydroxydecanoyl-CoA + AMP + Diphosphate  (cytosol)

4. R  Hydroxyacyl CoANADP oxidoreductase
   3-Oxododecanoyl-CoA + H+ + NADPH ⇌ (R)-3-Hydroxydodecanoyl-CoA + NADP+  (cytosol)
   Genes: k141_30_42

5. R hydroxy acyl CoA thioesterase  C120
   (R)-3-Hydroxydodecanoyl-CoA + H2O → 3 Hydroxydodecanoic acid + CoA + H+  (cytosol)
   Genes: k141_49_218

6. R 3 Hydroxyacid Acyl CoA Synthetase  C120
   3 Hydroxydodecanoic acid + ATP + CoA → (R)-3-Hydroxydodecanoyl-CoA + AMP + Diphosphate  (cytosol)

7. R  Hydroxyacyl CoANADP oxidoreductase
   3 oxo 5Z dodedecenyl CoA + H+ + NADPH ⇌ (R)-Hydroxydodecanoyl-5-en-CoA + NADP+  (cytosol)
   Genes: k141_30_42

8. R hydroxy acyl CoA thioesterase  C121
   (R)-Hydroxydodecanoyl-5-en-CoA + H2O → 3 Hydroxydodecanoic 5 en acid + CoA + H+  (cytosol)
   Genes: k141_49_218

9. R 3 Hydroxyacid Acyl CoA Synthetase  C121
   3 Hydroxydodecanoic 5 en acid + ATP + CoA → (R)-Hydroxydodecanoyl-5-en-CoA + AMP + Diphosphate  (cytosol)

10. R  Hydroxyacyl CoANADP oxidoreductase
   3 oxo 6Z dodedecenyl CoA + H+ + NADPH ⇌ 3 hydroxy 6Z dodedecenyl CoA + NADP+  (cytosol)
   Genes: k141_30_42

11. R hydroxy acyl CoA thioesterase  C121d6
   3 hydroxy 6Z dodedecenyl CoA + H2O → 3 Hydroxydodecanoic 6 en acid + CoA + H+  (cytosol)
   Genes: k141_49_218

12. R 3 Hydroxyacid Acyl CoA Synthetase  C121d6
   3 Hydroxydodecanoic 6 en acid + ATP + CoA → 3 hydroxy 6Z dodedecenyl CoA + AMP + Diphosphate  (cytosol)

13. 3R  3 Hydroxyacyl CoANADP oxidoreductase, EC 1.1.1.36
   3-Oxotetradecanoyl-CoA + H+ + NADPH ⇌ (R)-3-hydroxytetradecanoyl-coa + NADP+  (cytosol)
   Genes: k141_30_42

14. R hydroxy acyl CoA thioesterase  C140
   (R)-3-hydroxytetradecanoyl-coa + H2O → 3 Hydroxytetradecanoic acid + CoA + H+  (cytosol)
   Genes: k141_49_218

15. R 3 Hydroxyacid Acyl CoA Synthetase  C140
   3 Hydroxytetradecanoic acid + ATP + CoA → (R)-3-hydroxytetradecanoyl-coa + AMP + Diphosphate  (cytosol)

16. R  Hydroxyacyl CoANADP oxidoreductase
   3 oxo 5Z tetradecenyl CoA + H+ + NADPH ⇌ 3 hydroxy 5Z tetradecenyl CoA + NADP+  (cytosol)
   Genes: k141_30_42

17. R hydroxy acyl CoA thioesterase  C141
   3 hydroxy 5Z tetradecenyl CoA + H2O → 3 hydroxy 5Z tetradecenic acid + CoA + H+  (cytosol)
   Genes: k141_49_218

18. R 3 Hydroxyacid Acyl CoA Synthetase  C141
   3 hydroxy 5Z tetradecenic acid + ATP + CoA → 3 hydroxy 5Z tetradecenyl CoA + AMP + Diphosphate  (cytosol)

19. R  Hydroxyacyl CoANADP oxidoreductase
   3 oxo 7Z tetradecenyl CoA + H+ + NADPH ⇌ (R)-3-hydroxy-cis-myristol-7-eoyl-CoA + NADP+  (cytosol)
   Genes: k141_30_42

20. R hydroxy acyl CoA thioesterase  C141
   (R)-3-hydroxy-cis-myristol-7-eoyl-CoA + H2O → 3 hydroxy cis myristol 7 en + CoA + H+  (cytosol)
   Genes: k141_49_218

21. R 3 Hydroxyacid Acyl CoA Synthetase  C141
   3 hydroxy cis myristol 7 en + ATP + CoA → (R)-3-hydroxy-cis-myristol-7-eoyl-CoA + AMP + Diphosphate  (cytosol)

22. R  Hydroxyacyl CoANADP oxidoreductase
   3 oxo 5Z 8Z tetradec dienyl CoA + H+ + NADPH ⇌ 3 hydroxy 5Z 8Z tetradecedienyl CoA + NADP+  (cytosol)
   Genes: k141_30_42

23. R hydroxy acyl CoA thioesterase  C142
   3 hydroxy 5Z 8Z tetradecedienyl CoA + H2O → 3 hydroxy 5Z 8Z tetradecedienic acid + CoA + H+  (cytosol)
   Genes: k141_49_218

24. R 3 Hydroxyacid Acyl CoA Synthetase  C142
   3 hydroxy 5Z 8Z tetradecedienic acid + ATP + CoA → 3 hydroxy 5Z 8Z tetradecedienyl CoA + AMP + Diphosphate  (cytosol)

25. 3R  3 Hydroxyacyl CoANADP oxidoreductase, EC 1.1.1.36
   3-Oxohexanoyl-CoA + H+ + NADPH ⇌ (R)-Hydroxyhexanoyl-CoA + NADP+  (cytosol)
   Genes: k141_30_42

26. R hydroxy acyl CoA thioesterase  C60
   (R)-Hydroxyhexanoyl-CoA + H2O → 3 hydroxyhexanoic acid + CoA + H+  (cytosol)
   Genes: k141_49_218

27. R 3 Hydroxyacid Acyl CoA Synthetase  C60
   3 hydroxyhexanoic acid + ATP + CoA → (R)-Hydroxyhexanoyl-CoA + AMP + Diphosphate  (cytosol)

28. 3R  3 Hydroxyacyl CoANADP oxidoreductase
   3 oxoheptanoyl CoA + H+ + NADPH ⇌ 3 Hydroxyheptanoyl CoA + NADP+  (cytosol)
   Genes: k141_30_42

29. R hydroxy acyl CoA thioesterase  C70
   3 Hydroxyheptanoyl CoA + H2O → 3 hydroxyheptanoic acid + CoA + H+  (cytosol)
   Genes: k141_49_218

30. R 3 Hydroxyacid Acyl CoA Synthetase  C70
   3 hydroxyheptanoic acid + ATP + CoA → 3 Hydroxyheptanoyl CoA + AMP + Diphosphate  (cytosol)

31. 3R  3 Hydroxyacyl CoANADP oxidoreductase, EC 1.1.1.36
   3-Oxooctanoyl-CoA + H+ + NADPH ⇌ (R)-Hydroxyoctanoyl-CoA + NADP+  (cytosol)
   Genes: k141_30_42

32. R hydroxy acyl CoA thioesterase  C80
   (R)-Hydroxyoctanoyl-CoA + H2O → 3 hydroxyoctanoic acid + CoA + H+  (cytosol)
   Genes: k141_49_218

33. 3R  3 Hydroxyacyl CoANADP oxidoreductase
   3 Oxononanoyl CoA + H+ + NADPH ⇌ 3 Hydroxynonanoyl CoA + NADP+  (cytosol)
   Genes: k141_30_42

34. R hydroxy acyl CoA thioesterase  C90
   3 Hydroxynonanoyl CoA + H2O → 3 hydroxynonanoic acid + CoA + H+  (cytosol)
   Genes: k141_49_218

35. R 3 Hydroxyacid Acyl CoA Synthetase  C90
   3 hydroxynonanoic acid + ATP + CoA → 3 Hydroxynonanoyl CoA + AMP + Diphosphate  (cytosol)

36. R  Hydroxyacyl CoANADP oxidoreductase
   3 Oxophenyldecanoyl CoA + H+ + NADPH ⇌ 3 Hydroxyphenyldecanoyl CoA + NADP+  (cytosol)
   Genes: k141_30_42

37. R hydroxy phenyl acyl CoA thioesterase  Phenyl C100
   3 Hydroxyphenyldecanoyl CoA + H2O → 3 Hydroxy 10 phenyldecanoic acid + CoA + H+  (cytosol)
   Genes: k141_49_218

38. R 3 Hydroxyacid Acyl CoA Synthetase  Phenyl C100
   3 Hydroxy 10 phenyldecanoic acid + ATP + CoA → 3 Hydroxyphenyldecanoyl CoA + AMP + Diphosphate  (cytosol)

39. R  Hydroxyacyl CoANADP oxidoreductase
   3 Oxophenylbutanoyl CoA + H+ + NADPH ⇌ 3 Hydroxyphenylbutanoyl CoA + NADP+  (cytosol)
   Genes: k141_30_42

40. R hydroxy phenyl acyl CoA thioesterase  Phenyl C40
   3 Hydroxyphenylbutanoyl CoA + H2O → 3 Hydroxyphenylbutanoic acid + CoA + H+  (cytosol)
   Genes: k141_49_218

41. R 3 Hydroxyacid Acyl CoA Synthetase  Phenyl C40
   3 Hydroxyphenylbutanoic acid + ATP + CoA → 3 Hydroxyphenylbutanoyl CoA + AMP + Diphosphate  (cytosol)

42. R  Hydroxyacyl CoANADP oxidoreductase
   3 Oxophenylpentanoyl CoA + H+ + NADPH ⇌ 3 Hydroxyphenylpentanoyl CoA + NADP+  (cytosol)
   Genes: k141_30_42

43. R hydroxy phenyl acyl CoA thioesterase  Phenyl C50
   3 Hydroxyphenylpentanoyl CoA + H2O → 3 Hydroxy 5 phenylpentanoic acic + CoA + H+  (cytosol)
   Genes: k141_49_218

44. R 3 Hydroxyacid Acyl CoA Synthetase  Phenyl C50
   3 Hydroxy 5 phenylpentanoic acic + ATP + CoA → 3 Hydroxyphenylpentanoyl CoA + AMP + Diphosphate  (cytosol)

45. R  Hydroxyacyl CoANADP oxidoreductase
   3 Oxophenylhexanoyl CoA + H+ + NADPH ⇌ 3 Hydroxyphenylhexanoyl CoA + NADP+  (cytosol)
   Genes: k141_30_42

46. R hydroxy phenyl acyl CoA thioesterase  Phenyl C60
   3 Hydroxyphenylhexanoyl CoA + H2O → 3 Hydroxy 6 phenylhexanoic acid + CoA + H+  (cytosol)
   Genes: k141_49_218

47. R 3 Hydroxyacid Acyl CoA Synthetase  Phenyl C60
   3 Hydroxy 6 phenylhexanoic acid + ATP + CoA → 3 Hydroxyphenylhexanoyl CoA + AMP + Diphosphate  (cytosol)

48. R  Hydroxyacyl CoANADP oxidoreductase
   3 Oxophenylheptanoyl CoA + H+ + NADPH ⇌ 3 Hydroxyphenylheptanoyl CoA + NADP+  (cytosol)
   Genes: k141_30_42

49. R hydroxy phenyl acyl CoA thioesterase  Phenyl C70
   3 Hydroxyphenylheptanoyl CoA + H2O → 3 Hydroxy 7 phenylheptanoic acid + CoA + H+  (cytosol)
   Genes: k141_49_218

50. R 3 Hydroxyacid Acyl CoA Synthetase  Phenyl C70
   3 Hydroxy 7 phenylheptanoic acid + ATP + CoA → 3 Hydroxyphenylheptanoyl CoA + AMP + Diphosphate  (cytosol)

51. R  Hydroxyacyl CoANADP oxidoreductase
   3 Oxophenyloctanoyl CoA + H+ + NADPH ⇌ 3 Hydroxyphenyloctanoyl CoA + NADP+  (cytosol)
   Genes: k141_30_42

52. R hydroxy phenyl acyl CoA thioesterase  Phenyl C80
   3 Hydroxyphenyloctanoyl CoA + H2O → 3 Hydroxy 8 phenyloctanoic acid + CoA + H+  (cytosol)
   Genes: k141_49_218

53. R 3 Hydroxyacid Acyl CoA Synthetase  Phenyl C80
   3 Hydroxy 8 phenyloctanoic acid + ATP + CoA → 3 Hydroxyphenyloctanoyl CoA + AMP + Diphosphate  (cytosol)

54. R  Hydroxyacyl CoANADP oxidoreductase
   3 Oxophenylnonanoyl CoA + H+ + NADPH ⇌ 3 Hydroxyphenylnonanoyl CoA + NADP+  (cytosol)
   Genes: k141_30_42

55. R hydroxy phenyl acyl CoA thioesterase  Phenyl C90
   3 Hydroxyphenylnonanoyl CoA + H2O → 3 Hydroxy 9 phenylnonanoic acid + CoA + H+  (cytosol)
   Genes: k141_49_218

56. R 3 Hydroxyacid Acyl CoA Synthetase  Phenyl C90
   3 Hydroxy 9 phenylnonanoic acid + ATP + CoA → 3 Hydroxyphenylnonanoyl CoA + AMP + Diphosphate  (cytosol)

57. R  Hydroxyacyl CoANADP oxidoreductase
   3 Oxo 6 acetylthiohexanoyl CoA + H+ + NADPH ⇌ 3 Hydroxy 6 acetylthiohexanoyl CoA + NADP+  (cytosol)
   Genes: k141_30_42

58. R hydroxy acetylthio acyl CoA thioesterase  Acetylthio C60
   3 Hydroxy 6 acetylthiohexanoyl CoA + H2O → 3 Hydroxy 6acetylthiohexanoic acid + CoA + H+  (cytosol)
   Genes: k141_49_218

59. R 3 Hydroxyacid Acyl CoA Synthetase  Acetylthio C60
   3 Hydroxy 6acetylthiohexanoic acid + ATP + CoA → 3 Hydroxy 6 acetylthiohexanoyl CoA + AMP + Diphosphate  (cytosol)

60. R 3 Hydroxyacid Acyl CoA Synthetase  C101
   3 Hydroxy 4Z decenic acid + ATP + CoA → 3 Hydroxy 4Z decenoyl CoA + AMP + Diphosphate  (cytosol)

61. 3 hydroxyacyl Coa dehydratase   R  3 hydroxy  4Z  decenyl CoA
   3 Hydroxy 4Z decenoyl CoA ⇌ 2 trans 4 cis decadienoyl CoA + H2O  (cytosol)

62. R hydroxy phenyl acyl CoA thioesterase  C101
   3 Hydroxy 4Z decenoyl CoA + H2O → 3 Hydroxy 4Z decenic acid + CoA + H+  (cytosol)
   Genes: k141_49_218

63. R 3 Hydroxyacid Acyl CoA Synthetase  C160
   3 Hydroxyhexadecanoic acid + ATP + CoA → 3 Hydroxyhexadecanoyl CoA + AMP + Diphosphate  (cytosol)

64. R hydroxy acyl CoA thioesterase  C160
   3 Hydroxyhexadecanoyl CoA + H2O → 3 Hydroxyhexadecanoic acid + CoA + H+  (cytosol)
   Genes: k141_49_218

65. R 3 Hydroxyacid Acyl CoA Synthetase  C50
   3 Hydroxypentanoic acid + ATP + CoA → 3 Hydroxpypentoyl CoA + AMP + Diphosphate  (cytosol)

66. R hydroxy acyl CoA thioesterase  C50
   3 Hydroxpypentoyl CoA + H2O → 3 Hydroxypentanoic acid + CoA + H+  (cytosol)
   Genes: k141_49_218

67. R 3 Hydroxyacid Acyl CoA Synthetase  Acetylthio C40
   3 Hydroxy 4 acetylthiobutanoic acid + ATP + CoA → 3 Hydroxy 4 acetylthiobutanyl CoA + AMP + Diphosphate  (cytosol)

68. R hydroxy acetylthio acyl CoA thioesterase  Acetylthio C40
   3 Hydroxy 4 acetylthiobutanyl CoA + H2O → 3 Hydroxy 4 acetylthiobutanoic acid + CoA + H+  (cytosol)
   Genes: k141_49_218